filtered-Reactions.tbl (DriesClose/Validation-PaRMMoSaHN): pyruvate fermentation to isobutanol (engineered)
Organism: an organism or community that the file does not name
36 reactions and 11 genes.

1. Ethanol:NAD+ oxidoreductase, EC 1.1.1.1
   NAD + Ethanol <=> H+ + NADH + Acetaldehyde  (cytosol)
   Genes: BCPNCO_19285 or BCPNCO_19935
   KEGG R00754; MetaNetX MNXR95725

2. Glycerol:NAD+ oxidoreductase, EC 1.1.1.1
   NAD + Glycerol <=> H+ + NADH + D-Glyceraldehyde  (cytosol)
   Genes: BCPNCO_16855 or BCPNCO_16860 or BCPNCO_17335 or BCPNCO_19285 or BCPNCO_19935
   KEGG R01036; MetaNetX MNXR95709

3. Retinol:NAD+ oxidoreductase, EC 1.1.1.1
   NAD + Retinol <=> H+ + NADH + Retinal  (cytosol)
   Genes: BCPNCO_19285 or BCPNCO_19935
   KEGG R02124; MetaNetX MNXR103439

4. Propane-1,3-diol:NAD+ 1-oxidoreductase, EC 1.1.1.1
   H+ + NADH + Propanal <=> NAD + Optal  (cytosol)
   Genes: BCPNCO_19285 or BCPNCO_19415 or BCPNCO_19935
   KEGG R02377; MetaNetX MNXR95727

5. Phenylethylalcohol:NAD+ oxidoreductase, EC 1.1.1.1
   NAD + 2-phenylethanol <=> H+ + NADH + alpha-Tolualdehyde  (cytosol)
   Genes: BCPNCO_19285 or BCPNCO_19935
   KEGG R02611; MetaNetX MNXR95722

6. 4-Hydroxyphenylethanol:NAD+ oxidoreductase, EC 1.1.1.1
   NAD + Tyrosol <=> H+ + NADH + 4-Hydroxyphenylacetaldehyde  (cytosol)
   Genes: BCPNCO_19285 or BCPNCO_19935
   KEGG R04304; MetaNetX MNXR108795

7. rxn03282, EC 1.1.1.1
   NAD + 5beta-Cholestane-3alpha,7alpha,26-triol <=> H+ + NADH + 3alpha,7alpha-Dihydroxy-5beta-cholestan-26-al  (cytosol)
   Genes: BCPNCO_19285 or BCPNCO_19935
   KEGG R04805; MetaNetX MNXR109129

8. 3,4-Dihydroxyphenylethyleneglycol:NAD+ oxidoreductase, EC 1.1.1.1
   NAD + 3,4-Dihydroxyphenylethyleneglycol <=> H+ + NADH + 3,4-Dihydroxymandelaldehyde  (cytosol)
   Genes: BCPNCO_19285 or BCPNCO_19935
   KEGG R04880; MetaNetX MNXR94833

9. 3-Methylbutanol:NAD(P) oxidoreductase, EC 1.1.1.1
   NAD + Isoamyl alcohol <=> H+ + NADH + 3-Methylbutanal  (cytosol)
   Genes: BCPNCO_19285 or BCPNCO_19935
   MetaNetX MNXR95720

10. 1-hydroxymethylnaphthalene:NAD+ oxidoreductase, EC 1.1.1.1
   NAD + 1-Naphthalenemethanol <=> H+ + NADH + 1-Naphthaldehyde  (cytosol)
   Genes: BCPNCO_19285 or BCPNCO_19935
   KEGG R06917; MetaNetX MNXR110642

11. (2-naphthyl)methanol:NAD+ oxidoreductase, EC 1.1.1.1
   NAD + (2-Naphthyl)methanol <=> H+ + NADH + 2-Naphthaldehyde  (cytosol)
   Genes: BCPNCO_19285 or BCPNCO_19935
   KEGG R06927; MetaNetX MNXR110652

12. Trichloroethanol:NAD+ oxidoreductase, EC 1.1.1.1
   H+ + NADH + Chloral hydrate => H2O + NAD + Trichloroethanol  (cytosol)
   Genes: BCPNCO_19285 or BCPNCO_19935
   KEGG R07105; MetaNetX MNXR110813

13. alcophosphamide:NAD+ oxidoreductase, EC 1.1.1.1
   H+ + NADH + Aldophosphamide <=> NAD + Alcophosphamide  (cytosol)
   Genes: BCPNCO_19285 or BCPNCO_19935
   KEGG R08281; MetaNetX MNXR111836

14. 2-phenyl-1,3-propanediol monocarbamate:NAD+ oxidoreductase, EC 1.1.1.1
   NAD + 2-Phenyl-1,3-propanediol monocarbamate <=> H+ + NADH + 3-Carbamoyl-2-phenylpropionaldehyde  (cytosol)
   Genes: BCPNCO_19285 or BCPNCO_19935
   KEGG R08306; MetaNetX MNXR111858

15. 4-hydroxy-5-phenyltetrahydro-1,3-oxazin-2-one:NAD+ oxidoreductase, EC 1.1.1.1
   NAD + 4-Hydroxy-5-phenyltetrahydro-1,3-oxazin-2-one <=> H+ + NADH + 5-Phenyl-1,3-oxazinane-2,4-dione  (cytosol)
   Genes: BCPNCO_19285 or BCPNCO_19935
   KEGG R08310; MetaNetX MNXR111862

16. trans-3-Chloro-2-propene-1-ol:NAD+ oxidoreductase, EC 1.1.1.1
   NAD + trans-3-Chloro-2-propene-1-ol <=> H+ + NADH + 3-Chloroallyl aldehyde  (cytosol)
   Genes: BCPNCO_19285 or BCPNCO_19935
   KEGG R05233; MetaNetX MNXR109409

17. cis-3-Chloro-2-propene-1-ol:NAD+ oxidoreductase, EC 1.1.1.1
   NAD + cis-3-Chloro-2-propene-1-ol <=> H+ + NADH + cis-3-Chloroallyl aldehyde  (cytosol)
   Genes: BCPNCO_19285 or BCPNCO_19935
   KEGG R05234; MetaNetX MNXR109410

18. (R)-2,3-Dihydroxy-3-methylbutanoate:NADP+ oxidoreductase (isomerizing), EC 1.1.1.86, 1.1.1.89
   NADP + (2R)-2,3-dihydroxy-3-methylbutanoate <=> H+ + NADPH + (2S)-2-hydroxy-2-methyl-3-oxobutanoate  (cytosol)
   Genes: BCPNCO_00510

19. (S)-2-Acetolactate pyruvate-lyase (carboxylating), EC 2.2.1.6, 4.1.3.18
   TPP + (2S)-2-hydroxy-2-methyl-3-oxobutanoate <=> Pyruvate + 2-Hydroxyethyl-ThPP  (cytosol)
   Genes: BCPNCO_16165 or BCPNCO_18665

20. pyruvate:pyruvate acetaldehydetransferase (decarboxylating), EC 2.2.1.6, 4.1.3.18
   H+ + 2 Pyruvate => CO2 + ALCTT  (cytosol)
   Genes: BCPNCO_16165 or BCPNCO_18665
   KEGG R00006; MetaNetX MNXR106335

21. 2-Acetolactate pyruvate-lyase (carboxylating), EC 2.2.1.6, 4.1.3.18
   ALCTT + TPP <=> Pyruvate + 2-Hydroxyethyl-ThPP  (cytosol)
   Genes: BCPNCO_16165 or BCPNCO_18665
   KEGG R03050; MetaNetX MNXR107912

22. pyruvate:thiamin diphosphate acetaldehydetransferase (decarboxylating), EC 2.2.1.6, 4.1.3.18
   H+ + Pyruvate + TPP => CO2 + 2-Hydroxyethyl-ThPP  (cytosol)
   Genes: BCPNCO_16165 or BCPNCO_18665
   KEGG R00014; MetaNetX MNXR102428

23. (S)-2-Aceto-2-hydroxybutanoate pyruvate-lyase (carboxylating), EC 2.2.1.6, 4.1.3.18
   2-Hydroxyethyl-ThPP + 2-Oxobutyrate <=> TPP + 2-Aceto-2-hydroxybutanoate  (cytosol)
   Genes: BCPNCO_16165 or BCPNCO_18665

24. (S)-2-Aceto-2-hydroxybutanoate:NADP+ oxidoreductase (isomerizing), EC 1.1.1.86, 1.1.1.89
   2-Aceto-2-hydroxybutanoate <=> (R)-3-Hydroxy-3-methyl-2-oxopentanoate  (cytosol)
   Genes: BCPNCO_00510

25. (R)-2,3-Dihydroxy-3-methylpentanoate:NADP+ oxidoreductase (isomerizing), EC 1.1.1.86, 1.1.1.89
   NADP + 2,3-Dihydroxy-3-methylvalerate <=> H+ + NADPH + (R)-3-Hydroxy-3-methyl-2-oxopentanoate  (cytosol)
   Genes: BCPNCO_00510

26. ketol-acid reductoisomerase (2-Acetolactate), EC 1.1.1.86, 1.1.1.89
   H+ + NADPH + 2-Aceto-2-hydroxybutanoate <=> NADP + 2,3-Dihydroxy-3-methylvalerate  (cytosol)
   Genes: BCPNCO_00510

27. (R)-2,3-Dihydroxy-3-methylpentanoate hydro-lyase, EC 4.2.1.9
   2,3-Dihydroxy-3-methylvalerate => H2O + 3MOP  (cytosol)
   Genes: BCPNCO_16170 or BCPNCO_18425

28. (3S)-3-Methyl-2-oxopentanoate carboxy-lyase, EC 4.1.1.72
   H+ + 3MOP => CO2 + 2-Methylbutanal  (cytosol)
   KEGG R03894; MetaNetX MNXR94925

29. dihydroxy-acid dehydratase (2,3-dihydroxy-3-methylpentanoate), EC 4.2.1.9
   2,3-Dihydroxy-3-methylvalerate => H2O + (R)-2-Oxo-3-methylpentanoate  (cytosol)
   Genes: BCPNCO_16170 or BCPNCO_18425

30. pyruvate:2-oxobutanoate acetaldehydetransferase (decarboxylating), EC 2.2.1.6, 4.1.3.18
   H+ + Pyruvate + 2-Oxobutyrate => CO2 + 2-Aceto-2-hydroxybutanoate  (cytosol)
   Genes: BCPNCO_16165 or BCPNCO_18665

31. pyruvate:pyruvate acetaldehydetransferase (decarboxylating), EC 2.2.1.6, 4.1.3.18
   H+ + 2 Pyruvate => CO2 + (2S)-2-hydroxy-2-methyl-3-oxobutanoate  (cytosol)
   Genes: BCPNCO_16165 or BCPNCO_18665

32. (S)-2-Acetolactate methylmutase, EC 1.1.1.86, 1.1.1.89
   (2S)-2-hydroxy-2-methyl-3-oxobutanoate <=> 2-Oxo-3-hydroxyisovalerate  (cytosol)
   Genes: BCPNCO_00510

33. (R)-2,3-Dihydroxy-3-methylbutanoate:NADP+ oxidoreductase (isomerizing), EC 1.1.1.86, 1.1.1.89
   NADP + 2,3-Dihydroxy-isovalerate <=> H+ + NADPH + 2-Oxo-3-hydroxyisovalerate  (cytosol)
   Genes: BCPNCO_00510

34. 2,3-Dihydroxy-3-methylbutanoate:NADP+ oxidoreductase (isomerizing), EC 1.1.1.86, 1.1.1.89
   H+ + ALCTT + NADPH => NADP + 2,3-Dihydroxy-isovalerate  (cytosol)
   Genes: BCPNCO_00510
   KEGG R03051; MetaNetX MNXR107913

35. 2,3-Dihydroxy-3-methylbutanoate hydro-lyase, EC 4.2.1.9
   2,3-Dihydroxy-isovalerate => H2O + 3-Methyl-2-oxobutanoate  (cytosol)
   Genes: BCPNCO_16170 or BCPNCO_18425
   KEGG R01209; MetaNetX MNXR106867

36. (R)-2,3-Dihydroxy-3-methylbutanoate hydro-lyase, EC 4.2.1.9
   (2R)-2,3-dihydroxy-3-methylbutanoate => H2O + 3-Methyl-2-oxobutanoate  (cytosol)
   Genes: BCPNCO_16170 or BCPNCO_18425

Genes: BCPNCO_16165, BCPNCO_18665, BCPNCO_19285, BCPNCO_19935, BCPNCO_16855, BCPNCO_16860, BCPNCO_17335, BCPNCO_16170, BCPNCO_18425, BCPNCO_19415, BCPNCO_00510